Hyphomicrobium-nitrativorans (paromita98/RECONSTRUCTION-OF-GENOME-SCALE-METABOLIC-MODEL): L-cysteine biosynthesis IX (Trichomonas vaginalis)
Organism: Hyphomicrobium nitrativorans
5 reactions and 4 genes.

1. O3-acetyl-L-serine:hydrogen-sulfide 2-amino-2-carboxyethyltransferase, EC 2.5.1.47
   O-Acetyl-L-serine + H2S -> Acetate + L-Cysteine  (cytosol)
   Genes: NC_022997_1_2831037_2830120 or NC_022997_1_679587_680510

2. 3-Phospho-D-glycerate:NAD+ 2-oxidoreductase, EC 1.1.1.95
   NAD + 3-Phosphoglycerate <-> H+ + NADH + 3-Phosphonooxypyruvate  (cytosol)
   Genes: NC_022997_1_540118_541077

3. 3-Phosphoserine:2-oxoglutarate aminotransferase, EC 2.6.1.52
   2-Oxoglutarate + phosphoserine <-> L-Glutamate + 3-Phosphonooxypyruvate  (cytosol)
   Genes: NC_022997_1_1547308_1548366

4. O-Phospho-4-hydroxy-L-threonine:2-oxoglutarate aminotransferase, EC 2.6.1.52
   2-Oxoglutarate + 4-(Phosphonooxy)-threonine <-> L-Glutamate + 2-Oxo-3-hydroxy-4-phosphobutanoate  (cytosol)
   Genes: NC_022997_1_1547308_1548366

5. O-phospho-L-serine:hydrogen-sulfide 2-amino-2-carboxyethyltransferase, EC 2.5.1.65
   H+ + phosphoserine + H2S -> Phosphate + L-Cysteine  (cytosol)